Phenylalanine metabolism in Campylobacter jejuni subsp. jejuni 81116
Subsystem of 407148.6 (emmamglass/PATHGENN), a genome-scale metabolic model of Campylobacter jejuni subsp. jejuni 81116. It holds 6 reactions and 9 genes.
The model file names no subsystems; reactions are grouped by the subsystem or pathway that their identifiers have in BiGG, VMH, KEGG or MetaCyc, so a group may be only a fragment of its pathway.
The model names genes by KEGG entries, such as cju:C8J_0924. These are probably homologs, not this organism's own genes.

1. N-Benzoylglycine amidohydrolase, EC 3.5.1.32
   Hippurate + H2O <-> Glycine + Benzoate  (cytosol)
   Genes: cju:C8J_0924 or thd:BHV28_17330

2. 2-phenylacetamide amidohydrolase, EC 3.5.1.4
   2-Phenylacetamide + H2O + H+ <-> NH3 + PACT  (cytosol)
   Genes: lagg:B0E33_10030 or vei:Veis_0353

3. Phenylacetate-Coa Ligase, EC 6.2.1.30
   ATP + CoA + PACT -> Phenylacetyl-CoA + PPi + AMP + 2 H+  (cytosol)
   Genes: dba:Dbac_1405 or dwd:DSCW_47150

4. Phenylalanine Transaminase, EC 2.6.1.1, 2.6.1.5, 2.6.1.57
   L-Glutamate + Phenylpyruvate <-> 2-Oxoglutarate + L-Phenylalanine  (cytosol)
   Genes: cju:C8J_0713 or cju:C8J_0294

5. 2-hydroxy-6-ketononotrienedioate hydrolase, EC 3.7.1.-, 3.7.1.14
   2-Hydroxy-6-ketononatrienedioate + H2O -> Oxopent-4-enoate + H+ + Fumarate  (cytosol)
   Genes: crx:CRECT_1183

6. 2-Hydroxy-6-Oxonona-2,4-Diene-1,9-Dioate Succinylhydrolase, EC 3.7.1.-, 3.7.1.14
   2-Hydroxy-6-oxonona-2,4-diene-1,9-dioate + H2O -> Succinate + H+ + Oxopent-4-enoate  (cytosol)
   Genes: crx:CRECT_1183